Heme synthesis in Homo sapiens
Subsystem of blankName (saracardoso/Metabolic_Models), a genome-scale metabolic model of Homo sapiens. It holds 4 reactions and 2 genes.

- 3 O2 + 2 protoporphyrinogen IX -> 6 H2O + 2 protoporphyrin in the mitochondria. Protoporphyrinogen Oxidase, Mitochondrial (EC 1.3.3.4), encoded by PPOX. PMID 8771201. Closed in the default model.
- Fe2+ + protoporphyrin -> 2 H+ + heme in the mitochondria. Ferrochelatase, Mitochondrial (EC 4.99.1.1), encoded by FECH. PMID 7983009. Closed in the default model.
- 1.5 O2 + protoporphyrinogen IX -> 3 H2O + protoporphyrin in the cytosol. Protoporphyrinogen Oxidase (Aerobic), no gene assigned. PMID 21749716.
- Fe2+ + protoporphyrin -> 2 H+ + heme in the cytosol. Ferrochelatase, Cytosol, no gene assigned. PMID 21749716.